Generated by homology with MetaCyc database (JunGeng/Microbiota-D3): UDP-N-acetylmuramoyl-pentapeptide biosynthesis III (meso-diaminopimelate containing)
Organism: Holdemania filiformis DSM 12042
6 reactions and 8 genes.

- ATP + 2 D-alanine → ADP + D-alanyl-D-alanine + H+ + phosphate in the system. D-alanine-D-alanine ligase;D-alaninemdashD-alanine ligase;D-alanine--D-alanine ligase;D-alanine:D-alanine ligase (EC 6.3.2.4), encoded by WP_006059515.1 or WP_006060934.1.
- ATP + D-alanyl-D-alanine + UDP-N-acetyl-alpha-D-muramoyl-L-alanyl-gamma-D-glutamyl-meso-2,6-diaminopimelate → ADP + UDP-N-acetyl-alpha-D-muramoyl-L-alanyl-gamma-D-glutamyl-meso-2,6-diaminopimeloyl-D-alanyl-D-alanine + H+ + phosphate in the system. D-alanyl-D-alanine-adding enzyme;UDP-N-acetylmuramoyl-tripeptide--D-alanyl-D-alanine ligase (EC 6.3.2.10), encoded by WP_156788980.1.
- phosphoenolpyruvate + UDP-N-acetyl-alpha-D-glucosamine → phosphate + UDP-N-acetyl-alpha-D-glucosamine-enolpyruvate in the system. UDP-N-acetylglucosamine 1-carboxyvinyltransferase;UDP-N-acetylglucosamine enolpyruvyl transferase (EC 2.5.1.7), encoded by WP_039863882.1.
- NADPH + H+ + UDP-N-acetyl-alpha-D-glucosamine-enolpyruvate → NADP+ + UDP-N-acetyl-alpha-D-muramate in the system. UDP-N-acetylenolpyruvylglucosamine reductase;UDP-N-acetylenolpyruvoylglucosamine reductase (EC 1.3.1.98), encoded by WP_006060556.1 or WP_083787595.1.
- ATP + L-alanine + UDP-N-acetyl-alpha-D-muramate → ADP + UDP-N-acetyl-alpha-D-muramoyl-L-alanine + H+ + phosphate in the system. UDP-N-acetylmuramatemdashL-alanine ligase;UDP-N-acetylmuramate--L-alanine ligase;UDP-N-acetylmuramoyl--L-alanine ligase (EC 6.3.2.8), encoded by WP_006060262.1.
- ATP + meso-diaminopimelate + UDP-N-acetyl-alpha-D-muramoyl-L-alanyl-D-glutamate → ADP + H+ + phosphate + UDP-N-acetyl-alpha-D-muramoyl-L-alanyl-gamma-D-glutamyl-meso-2,6-diaminopimelate in the system. UDP-N-acetylmuramoyl-L-alanyl-D-glutamatemdash2,6-diaminopimelate ligase;UDP-N-acetylmuramoyl-L-alanyl-D-glutamate--2,6-diaminopimelate ligase (EC 6.3.2.13), encoded by WP_050766939.1.

Genes: WP_006059515.1, WP_006060934.1, WP_006060556.1, WP_083787595.1, WP_039863882.1, WP_050766939.1, WP_156788980.1, WP_006060262.1